Cardiolipin Biosynthesis CL(18:0/16:1(9Z)/16:1(9Z)/16:1(9Z)) (SMP0027968, PW028845)

Organism: Homo sapiens
Category: Metabolic

Summary:
Cardiolipin (CL) is an important component of the inner mitochondrial membrane where it constitutes about 20% of the total lipid composition. It is essential for the optimal function of numerous enzymes that are involved in mitochondrial energy metabolism. (Wikipedia) Cardiolipin biosynthesis occurs mainly in the mitochondria, but there also exists an alternative synthesis route for CDP-diacylglycerol that takes place in the endoplasmic reticulum. This second route may supplement this pathway. All membrane-localized enzymes are coloured dark green in the image. First, dihydroxyacetone phosphate (or glycerone phosphate) from glycolysis is used by the cytosolic enzyme glycerol-3-phosphate dehydrogenase [NAD(+)] to synthesize sn-glycerol 3-phosphate. Second, the mitochondrial outer membrane enzyme glycerol-3-phosphate acyltransferase esterifies an acyl-group to the sn-1 position of sn-glycerol 3-phosphate to form 1-acyl-sn-glycerol 3-phosphate (lysophosphatidic acid or LPA). Third, the enzyme 1-acyl-sn-glycerol-3-phosphate acyltransferase converts LPA into phosphatidic acid (PA or 1,2-diacyl-sn-glycerol 3-phosphate) by esterifying an acyl-group to the sn-2 position of the glycerol backbone. PA is then transferred to the inner mitochondrial membrane to continue cardiolipin synthesis. Fourth, magnesium-dependent phosphatidate cytidylyltransferase catalyzes the conversion of PA into CDP-diacylglycerol. Fifth, CDP-diacylglycerol--glycerol-3-phosphate 3-phosphatidyltransferase synthesizes phosphatidylglycerophosphate (PGP). Sixth, phosphatidylglycerophosphatase and protein-tyrosine phosphatase dephosphorylates PGP to form phosphatidylglycerol (PG). Last, cardiolipin synthase catalyzes the synthesis of cardiolipin by transferring a phosphatidyl group from a second CDP-diacylglycerol to PG. It requires a divalent metal cation cofactor.

Proteins:
Phosphatidate cytidylyltransferase 2 (CDS2, O95674); Cardiolipin synthase (CRLS1, Q9UJA2); CDP-diacylglycerol--glycerol-3-phosphate 3-phosphatidyltransferase, mitochondrial (PGS1, Q32NB8); Glycerol-3-phosphate acyltransferase 1, mitochondrial (GPAM, Q9HCL2); Glycerol-3-phosphate dehydrogenase [NAD(+)], cytoplasmic (GPD1, P21695); Phosphatidylglycerophosphatase and protein-tyrosine phosphatase 1 (PTPMT1, Q8WUK0); 1-acyl-sn-glycerol-3-phosphate acyltransferase epsilon (AGPAT5, Q9NUQ2)

Metabolites:
CDP-DG(16:1(9Z)/16:1(9Z)); CDP-DG(18:0/16:1(9Z)); CL(18:0/16:1(9Z)/16:1(9Z)/16:1(9Z)); Coenzyme A; Cytidine monophosphate; Cytidine triphosphate; Dihydroxyacetone phosphate; Glycerol 3-phosphate; Hydrogen Ion; LPA(18:0/0:0); NAD; NADH; PA(18:0/16:1(9Z)); PG(18:0/16:1(9Z)); PGP(18:0/16:1(9Z)); Palmitoleyl-CoA; Phosphate; Pyrophosphate; Stearoyl-CoA; Water

Reactions:
1. NADH + Dihydroxyacetone phosphate + Hydrogen Ion => NAD + Glycerol 3-phosphate; catalysed by Glycerol-3-phosphate dehydrogenase [NAD(+)], cytoplasmic (GPD1)
2. Stearoyl-CoA + Glycerol 3-phosphate => Coenzyme A + LPA(18:0/0:0); catalysed by Glycerol-3-phosphate acyltransferase 1, mitochondrial (GPAM)
3. LPA(18:0/0:0) + Palmitoleyl-CoA => Coenzyme A + PA(18:0/16:1(9Z)); catalysed by 1-acyl-sn-glycerol-3-phosphate acyltransferase epsilon (AGPAT5)
4. Cytidine triphosphate + PA(18:0/16:1(9Z)) => Pyrophosphate + CDP-DG(18:0/16:1(9Z)); catalysed by Phosphatidate cytidylyltransferase 2 (CDS2); EC 2.7.7.41
5. CDP-DG(18:0/16:1(9Z)) + Glycerol 3-phosphate => Cytidine monophosphate + PGP(18:0/16:1(9Z)); catalysed by CDP-diacylglycerol--glycerol-3-phosphate 3-phosphatidyltransferase, mitochondrial (PGS1); EC 2.7.8.5
6. Water + PGP(18:0/16:1(9Z)) => PG(18:0/16:1(9Z)) + Phosphate; catalysed by Phosphatidylglycerophosphatase and protein-tyrosine phosphatase 1 (PTPMT1)
7. PG(18:0/16:1(9Z)) + CDP-DG(16:1(9Z)/16:1(9Z)) => Cytidine monophosphate + CL(18:0/16:1(9Z)/16:1(9Z)/16:1(9Z)); catalysed by Cardiolipin synthase (CRLS1)

Linked pathways:
Glycolysis via Dihydroxyacetone phosphate

References:
PMID 16678169, PMID 21173190, PMID 22409430, PMID 18238778, PMID 16460752, PMID 24549054, PMID 7772607, PMID 14702039, PMID 17974005